ArabidopsisJuvenileLeafModel (emilpaulitz/PCM): Pentose and glucuronate interconversions
Organism: Arabidopsis thaliana
7 reactions and 14 genes.

reaction | equation | compartment | EC | gene rule | PMID
Xylose isomerase | D-xylose <-> xylulose | endoplasmic_reticulum | 5.3.1.5 | AT5G57655 | -
Xylulokinase | xylulose + ATP <-> D-xylulose-5-phosphate + ADP | endoplasmic_reticulum | 2.7.1.17 | XK-2 | -
Xylose isomerase | D-xylose <-> xylulose | vacuole | 5.3.1.5 | AT5G57655 | -
Xylulokinase | ATP + xylulose <-> ADP + D-xylulose-5-phosphate | vacuole | 2.7.1.17 | XK-2 | -
L-arabinitol:NAD+ 4-oxidoreductase (L-xylulose-forming) | NAD+ + L-arabitol <-> L-xylulose + NADH + H+ | cytoplasm | 1.1.1.12 | - | -
L-xylulose reductase | NADP+ + xylitol <-> NADPH + H+ + L-xylulose | peroxisome | 1.1.1.10 | AT1G62610 or AT2G17845 or AT3G01980 or AT3G55290 or AT3G46170 or AT1G63380 or AT3G55310 | -
L-Arabitol:NADP+ 1-oxidoreductase | NADP+ + L-arabitol <-> L-arabinose + NADPH + H+ | cytoplasm | 1.1.1.21 | AKR4C8 or AKR4C10 or ChlAKR or AKR4C11 or AT5G01670 | -